A KEGG organism pathway
Organism: Firmicutes bacterium ASF500 (Prokaryotes > Bacteria > other Bacillota > unclassified Bacillota)
Genes are placed on KEGG's reference pathway by orthology. The organism may not use every step.
Only part of this genome's gene assignments is listed here.

[Reaction sequence 1]
1. Pyruvate => (S)-2-Acetolactate. (S)-2-Acetolactate + CO2 <=> 2 Pyruvate (R00226, EC 2.2.1.6). Catalysed by acetolactate synthase I/II/III large subunit: ilvB_1 (N510_002380), ilvB_2 (N510_002384); acetolactate synthase I/III small subunit: ilvH_1 (N510_002379), ilvH_2 (N510_002383).
2. (S)-2-Acetolactate <=> 3-Hydroxy-3-methyl-2-oxobutanoic acid (R05071, EC 1.1.1.86). Catalysed by ketol-acid reductoisomerase: ilvC (N510_002378).
3. 3-Hydroxy-3-methyl-2-oxobutanoic acid => (R)-2,3-Dihydroxy-3-methylbutanoate. (R)-2,3-Dihydroxy-3-methylbutanoate + NADP+ <=> 3-Hydroxy-3-methyl-2-oxobutanoic acid + NADPH + H+ (R04440, EC 1.1.1.86). Catalysed by ketol-acid reductoisomerase: ilvC.
  Alternative to steps 2-3: (S)-2-Acetolactate => (R)-2,3-Dihydroxy-3-methylbutanoate. (R)-2,3-Dihydroxy-3-methylbutanoate + NADP+ <=> (S)-2-Acetolactate + NADPH + H+ (R04439, EC 1.1.1.86). Catalysed by ketol-acid reductoisomerase: ilvC.
4. (R)-2,3-Dihydroxy-3-methylbutanoate => 3-Methyl-2-oxobutanoic acid. (R)-2,3-Dihydroxy-3-methylbutanoate <=> 3-Methyl-2-oxobutanoic acid + H2O (R04441, EC 4.2.1.9). Catalysed by dihydroxy-acid dehydratase: ilvD (N510_002495).
5. 3-Methyl-2-oxobutanoic acid <=> L-Valine. L-Valine + 2-Oxoglutarate <=> 3-Methyl-2-oxobutanoic acid + L-Glutamate (R01214, EC 2.6.1.42). Catalysed by branched-chain amino acid aminotransferase: ilvK (N510_002483).
6. New starting compound: 2-Oxobutanoate => (S)-2-Aceto-2-hydroxybutanoate. Pyruvate + 2-Oxobutanoate <=> (S)-2-Aceto-2-hydroxybutanoate + CO2 (R08648, EC 2.2.1.6). Catalysed by acetolactate synthase I/II/III large subunit: ilvB_1, ilvB_2; acetolactate synthase I/III small subunit: ilvH_1, ilvH_2.
7. (S)-2-Aceto-2-hydroxybutanoate <=> (R)-3-Hydroxy-3-methyl-2-oxopentanoate (R05069, EC 1.1.1.86). Catalysed by ketol-acid reductoisomerase: ilvC.
8. (R)-3-Hydroxy-3-methyl-2-oxopentanoate => (R)-2,3-Dihydroxy-3-methylpentanoate. (R)-2,3-Dihydroxy-3-methylpentanoate + NADP+ <=> (R)-3-Hydroxy-3-methyl-2-oxopentanoate + NADPH + H+ (R05068, EC 1.1.1.86). Catalysed by ketol-acid reductoisomerase: ilvC.
9. (R)-2,3-Dihydroxy-3-methylpentanoate => (S)-3-Methyl-2-oxopentanoic acid. (R)-2,3-Dihydroxy-3-methylpentanoate <=> (S)-3-Methyl-2-oxopentanoic acid + H2O (R05070, EC 4.2.1.9). Catalysed by dihydroxy-acid dehydratase: ilvD.
10. (S)-3-Methyl-2-oxopentanoic acid <=> L-Isoleucine. L-Isoleucine + 2-Oxoglutarate <=> (S)-3-Methyl-2-oxopentanoic acid + L-Glutamate (R02199, EC 2.6.1.42). Catalysed by branched-chain amino acid aminotransferase: ilvK.

[Reaction sequence 2]
1. L-Aspartate => 4-Phospho-L-aspartate. ATP + L-Aspartate <=> ADP + 4-Phospho-L-aspartate (R00480, EC 2.7.2.4). Catalysed by aspartate kinase: lysC (N510_003154).
2. 4-Phospho-L-aspartate => L-Aspartate 4-semialdehyde. L-Aspartate 4-semialdehyde + Orthophosphate + NADP+ <=> 4-Phospho-L-aspartate + NADPH + H+ (R02291, EC 1.2.1.11). Catalysed by aspartate-semialdehyde dehydrogenase: asd2 (N510_000380).
3. L-Aspartate 4-semialdehyde => (2S,4S)-4-Hydroxy-2,3,4,5-tetrahydrodipicolinate. L-Aspartate 4-semialdehyde + Pyruvate <=> (2S,4S)-4-Hydroxy-2,3,4,5-tetrahydrodipicolinate + H2O (R10147, EC 4.3.3.7). Catalysed by 4-hydroxy-tetrahydrodipicolinate synthase: dapA (N510_000374).
4. (2S,4S)-4-Hydroxy-2,3,4,5-tetrahydrodipicolinate => 2,3,4,5-Tetrahydrodipicolinate. 2,3,4,5-Tetrahydrodipicolinate + NAD+ + H2O <=> (2S,4S)-4-Hydroxy-2,3,4,5-tetrahydrodipicolinate + NADH + H+ (R04198, EC 1.17.1.8). Catalysed by 4-hydroxy-tetrahydrodipicolinate reductase: dapB (N510_000373). Alternatively: 2,3,4,5-Tetrahydrodipicolinate + NADP+ + H2O <=> (2S,4S)-4-Hydroxy-2,3,4,5-tetrahydrodipicolinate + NADPH + H+ (R04199, EC 1.17.1.8). Catalysed by 4-hydroxy-tetrahydrodipicolinate reductase: dapB.
5. 2,3,4,5-Tetrahydrodipicolinate => LL-2,6-Diaminoheptanedioate. LL-2,6-Diaminoheptanedioate + 2-Oxoglutarate <=> 2,3,4,5-Tetrahydrodipicolinate + L-Glutamate + H2O (R07613, EC 2.6.1.83). Catalysed by LL-diaminopimelate aminotransferase: dapL (N510_002526).
6. LL-2,6-Diaminoheptanedioate <=> meso-2,6-Diaminoheptanedioate (R02735, EC 5.1.1.7). Catalysed by diaminopimelate epimerase: dapF_1 (N510_002255), dapF_2 (N510_003092).
7. meso-2,6-Diaminoheptanedioate => L-Lysine. meso-2,6-Diaminoheptanedioate <=> L-Lysine + CO2 (R00451, EC 4.1.1.20). Catalysed by diaminopimelate decarboxylase: lysA (N510_003090).

[Reaction sequence 3]
1. Glycerone phosphate <=> D-Glyceraldehyde 3-phosphate. D-Glyceraldehyde 3-phosphate <=> Glycerone phosphate (R01015, EC 5.3.1.1). Catalysed by triosephosphate isomerase (TIM): tpiA (N510_001450).
2. D-Glyceraldehyde 3-phosphate <=> 3-Phospho-D-glyceroyl phosphate. D-Glyceraldehyde 3-phosphate + Orthophosphate + NAD+ <=> 3-Phospho-D-glyceroyl phosphate + NADH + H+ (R01061, EC 1.2.1.12). Catalysed by glyceraldehyde 3-phosphate dehydrogenase (phosphorylating): gapA (N510_001839).
3. 3-Phospho-D-glyceroyl phosphate <=> 3-Phospho-D-glycerate. ATP + 3-Phospho-D-glycerate <=> ADP + 3-Phospho-D-glyceroyl phosphate (R01512, EC 2.7.2.3). Catalysed by phosphoglycerate kinase: pgk (N510_001451).
4. 3-Phospho-D-glycerate <=> 2-Phospho-D-glycerate. 2-Phospho-D-glycerate <=> 3-Phospho-D-glycerate (R01518, EC 5.4.2.12). Catalysed by 2,3-bisphosphoglycerate-independent phosphoglycerate mutase: gpmI (N510_001449).
5. 2-Phospho-D-glycerate <=> Phosphoenolpyruvate. 2-Phospho-D-glycerate <=> Phosphoenolpyruvate + H2O (R00658, EC 4.2.1.11). Catalysed by enolase 1/2/3: eno (N510_001448).
6. Phosphoenolpyruvate => Pyruvate. ATP + Pyruvate <=> ADP + Phosphoenolpyruvate (R00200, EC 2.7.1.40). Catalysed by pyruvate kinase: pyk_1 (N510_001503), pyk_2 (N510_002735).

[Reaction sequence 4]
1. L-Glutamate => N-Acetyl-L-glutamate. Acetyl-CoA + L-Glutamate <=> CoA + N-Acetyl-L-glutamate (R00259, EC 2.3.1.1). Catalysed by glutamate N-acetyltransferase / amino-acid N-acetyltransferase: argJ (N510_001487).
2. N-Acetyl-L-glutamate => N-Acetyl-L-glutamate 5-phosphate. ATP + N-Acetyl-L-glutamate <=> ADP + N-Acetyl-L-glutamate 5-phosphate (R02649, EC 2.7.2.8). Catalysed by acetylglutamate kinase: argB (N510_001486).
3. N-Acetyl-L-glutamate 5-phosphate => N-Acetyl-L-glutamate 5-semialdehyde. N-Acetyl-L-glutamate 5-semialdehyde + Orthophosphate + NADP+ <=> N-Acetyl-L-glutamate 5-phosphate + NADPH + H+ (R03443, EC 1.2.1.38). Catalysed by N-acetyl-gamma-glutamyl-phosphate reductase: argC (N510_001488).
4. N-Acetyl-L-glutamate 5-semialdehyde => N-Acetylornithine. N-Acetylornithine + 2-Oxoglutarate <=> N-Acetyl-L-glutamate 5-semialdehyde + L-Glutamate (R02283, EC 2.6.1.11). Catalysed by acetylornithine/N-succinyldiaminopimelate aminotransferase: argD (N510_001485).
5. N-Acetylornithine => L-Ornithine. N-Acetylornithine + L-Glutamate <=> L-Ornithine + N-Acetyl-L-glutamate (R02282, EC 2.3.1.35). Catalysed by glutamate N-acetyltransferase / amino-acid N-acetyltransferase: argJ.

[Reaction sequence 5]
1. Carbamoyl phosphate + L-Ornithine => L-Citrulline. Carbamoyl phosphate + L-Ornithine <=> Orthophosphate + L-Citrulline (R01398, EC 2.1.3.3). Catalysed by ornithine carbamoyltransferase: argF (N510_001484).
2. L-Citrulline + L-Aspartate => N-(L-Arginino)succinate. ATP + L-Citrulline + L-Aspartate <=> AMP + Diphosphate + N-(L-Arginino)succinate (R01954, EC 6.3.4.5). Catalysed by argininosuccinate synthase: argG (N510_001490).
3. N-(L-Arginino)succinate => L-Arginine + Fumarate. N-(L-Arginino)succinate <=> Fumarate + L-Arginine (R01086, EC 4.3.2.1). Catalysed by argininosuccinate lyase: argH (N510_001489).

[Reaction sequence 6]
1. L-Serine => O-Acetyl-L-serine. L-Serine + Acetyl-CoA <=> O-Acetyl-L-serine + CoA (R00586, EC 2.3.1.30). Catalysed by serine O-acetyltransferase: cysE (N510_001531).
2. O-Acetyl-L-serine + Hydrogen sulfide => L-Cysteine. O-Acetyl-L-serine + Hydrogen sulfide <=> L-Cysteine + Acetate (R00897, EC 2.5.1.47). Catalysed by cysteine synthase: cysK1 (N510_003021).

[Reaction sequence 7 (genes listed for only part of it)]
1. L-Aspartate => 4-Phospho-L-aspartate. Reaction R00480 (lysC), as in step 1 of reaction sequence 2.
2. 4-Phospho-L-aspartate => L-Aspartate 4-semialdehyde. Reaction R02291 (asd2), as in step 2 of reaction sequence 2.
3. L-Aspartate 4-semialdehyde => L-Homoserine. Reaction R01773 or R01775.
4. L-Homoserine => O-Succinyl-L-homoserine. Succinyl-CoA + L-Homoserine <=> CoA + O-Succinyl-L-homoserine (R01777, EC 2.3.1.46). Catalysed by homoserine O-succinyltransferase/O-acetyltransferase: metAA (N510_001135).
5. O-Succinyl-L-homoserine => L-Cystathionine. O-Succinyl-L-homoserine + L-Cysteine <=> L-Cystathionine + Succinate (R03260, EC 2.5.1.48). Catalysed by cystathionine gamma-synthase: metB (N510_002256).
6. From the product of step 3: L-Homoserine => O-Phospho-L-homoserine. ATP + L-Homoserine <=> ADP + O-Phospho-L-homoserine (R01771, EC 2.7.1.39). Catalysed by phosphoserine / homoserine phosphotransferase: thrH (N510_002936).
7. O-Phospho-L-homoserine => L-Cystathionine. Reaction R13363.
8. L-Cystathionine => L-Homocysteine. L-Cystathionine + H2O <=> L-Homocysteine + Ammonia + Pyruvate (R01286, EC 4.4.1.13). Catalysed by cysteine-S-conjugate beta-lyase: patB (N510_002434).
9. L-Homocysteine => L-Methionine. 5-Methyltetrahydrofolate + L-Homocysteine <=> Tetrahydrofolate + L-Methionine (R00946, EC 2.1.1.13). Catalysed by 5-methyltetrahydrofolate--homocysteine methyltransferase: metH (N510_001685).

[Reaction sequence 8 (genes listed for only part of it)]
1. Phosphoenolpyruvate + D-Erythrose 4-phosphate => 2-Dehydro-3-deoxy-D-arabino-heptonate 7-phosphate. Phosphoenolpyruvate + D-Erythrose 4-phosphate + H2O <=> 2-Dehydro-3-deoxy-D-arabino-heptonate 7-phosphate + Orthophosphate (R01826, EC 2.5.1.54). Catalysed by 3-deoxy-7-phosphoheptulonate synthase: aroF (N510_003409).
2. 2-Dehydro-3-deoxy-D-arabino-heptonate 7-phosphate => 3-Dehydroquinate. 2-Dehydro-3-deoxy-D-arabino-heptonate 7-phosphate <=> 3-Dehydroquinate + Orthophosphate (R03083, EC 4.2.3.4). Catalysed by 3-dehydroquinate synthase: aroB (N510_003411).
3. 3-Dehydroquinate => 3-Dehydroshikimate. 3-Dehydroquinate <=> 3-Dehydroshikimate + H2O (R03084, EC 4.2.1.10). Catalysed by 3-dehydroquinate dehydratase II: aroQ (N510_003416).
4. 3-Dehydroshikimate => Shikimate. Reaction R02413.
5. Shikimate => Shikimate 3-phosphate. ATP + Shikimate <=> ADP + Shikimate 3-phosphate (R02412, EC 2.7.1.71). Catalysed by shikimate kinase: aroK (N510_001694).
6. Shikimate 3-phosphate => 5-O-(1-Carboxyvinyl)-3-phosphoshikimate. Phosphoenolpyruvate + Shikimate 3-phosphate <=> Orthophosphate + 5-O-(1-Carboxyvinyl)-3-phosphoshikimate (R03460, EC 2.5.1.19). Catalysed by 3-phosphoshikimate 1-carboxyvinyltransferase: aroA (N510_003412).
7. 5-O-(1-Carboxyvinyl)-3-phosphoshikimate => Chorismate. 5-O-(1-Carboxyvinyl)-3-phosphoshikimate <=> Chorismate + Orthophosphate (R01714, EC 4.2.3.5). Catalysed by chorismate synthase: aroC (N510_003413).

[Reaction sequence 9 (genes listed for only part of it)]
1. D-Fructose 6-phosphate + D-Glyceraldehyde 3-phosphate <=> D-Erythrose 4-phosphate + D-Xylulose 5-phosphate (R01067, EC 2.2.1.1). Catalysed by transketolase: aptA (N510_001547), aptB (N510_001548).
2. D-Erythrose 4-phosphate + D-Fructose 6-phosphate <=> Sedoheptulose 7-phosphate + D-Glyceraldehyde 3-phosphate. Reaction R08575.
3. Sedoheptulose 7-phosphate + D-Glyceraldehyde 3-phosphate <=> D-Ribose 5-phosphate + D-Xylulose 5-phosphate (R01641, EC 2.2.1.1). Catalysed by transketolase: aptA, aptB.
4. D-Xylulose 5-phosphate <=> D-Ribulose 5-phosphate. D-Ribulose 5-phosphate <=> D-Xylulose 5-phosphate (R01529, EC 5.1.3.1). Catalysed by ribulose-phosphate 3-epimerase: rpe (N510_001668).
5. D-Ribulose 5-phosphate <=> D-Ribose 5-phosphate. D-Ribose 5-phosphate <=> D-Ribulose 5-phosphate (R01056, EC 5.3.1.6). Catalysed by ribose 5-phosphate isomerase B: ywlF (N510_002405).

[Reaction sequence 10]
1. Chorismate <=> Prephenate (R01715, EC 5.4.99.5). Catalysed by chorismate mutase: N510_003152; chorismate mutase / prephenate dehydratase: pheA (N510_003414).
2. Prephenate => Phenylpyruvate. Prephenate <=> Phenylpyruvate + H2O + CO2 (R01373, EC 4.2.1.51). Catalysed by chorismate mutase / prephenate dehydratase: pheA.
3. Phenylpyruvate => L-Phenylalanine. L-Phenylalanine + 2-Oxoglutarate <=> Phenylpyruvate + L-Glutamate (R00694, EC 2.6.1.1). Catalysed by aspartate aminotransferase: aspC (N510_003379).

[Reaction sequence 11]
1. Chorismate => Prephenate. Reaction R01715 (N510_003152, pheA), as in step 1 of reaction sequence 10.
2. Prephenate => 3-(4-Hydroxyphenyl)pyruvate. Prephenate + NAD+ <=> 3-(4-Hydroxyphenyl)pyruvate + CO2 + NADH + H+ (R01728, EC 1.3.1.12). Catalysed by prephenate dehydrogenase: tyrC (N510_003410).
3. 3-(4-Hydroxyphenyl)pyruvate => L-Tyrosine. L-Tyrosine + 2-Oxoglutarate <=> 3-(4-Hydroxyphenyl)pyruvate + L-Glutamate (R00734, EC 2.6.1.1). Catalysed by aspartate aminotransferase: aspC.

[Reaction sequence 12 (genes listed for only part of it)]
1. Pyruvate => (R)-2-Methylmalate. Reaction R07399.
2. (R)-2-Methylmalate => 2-Methylmaleate. (R)-2-Methylmalate <=> 2-Methylmaleate + H2O (R03896, EC 4.2.1.35). Catalysed by 3-isopropylmalate/(R)-2-methylmalate dehydratase large subunit: dmdA (N510_002962); 3-isopropylmalate/(R)-2-methylmalate dehydratase small subunit: dmdB_1 (N510_000757), dmdB_2 (N510_002961).
3. 2-Methylmaleate => D-erythro-3-Methylmalate. 2-Methylmaleate + H2O <=> D-erythro-3-Methylmalate (R03898, EC 4.2.1.35). Catalysed by 3-isopropylmalate/(R)-2-methylmalate dehydratase large subunit: dmdA; 3-isopropylmalate/(R)-2-methylmalate dehydratase small subunit: dmdB_1, dmdB_2.
4. D-erythro-3-Methylmalate => 2-Oxobutanoate. 2-Oxobutanoate + CO2 + NADH + H+ <=> D-erythro-3-Methylmalate + NAD+ (R00994, EC 1.1.1.85). Catalysed by 3-isopropylmalate dehydrogenase: leuB (N510_002959).

[Reaction sequence 13 (genes listed for only part of it)]
1. 3-Phospho-D-glycerate <=> 3-Phosphonooxypyruvate. Reaction R01513.
2. 3-Phosphonooxypyruvate <=> O-Phospho-L-serine. O-Phospho-L-serine + 2-Oxoglutarate <=> 3-Phosphonooxypyruvate + L-Glutamate (R04173, EC 2.6.1.52). Catalysed by phosphoserine aminotransferase: serC (N510_001699).
3. O-Phospho-L-serine => L-Serine. O-Phospho-L-serine + H2O <=> L-Serine + Orthophosphate (R00582, EC 3.1.3.3). Catalysed by phosphoserine / homoserine phosphotransferase: thrH.

[Reaction sequence 14 (genes listed for only part of it)]
1. D-Ribulose 5-phosphate + Formaldehyde <=> D-arabino-Hex-3-ulose 6-phosphate. Reaction R05338.
2. D-arabino-Hex-3-ulose 6-phosphate <=> D-Fructose 6-phosphate. Reaction R05339.
3. D-Fructose 6-phosphate <=> D-Fructose 1,6-bisphosphate. ATP + D-Fructose 6-phosphate <=> ADP + D-Fructose 1,6-bisphosphate (R00756, EC 2.7.1.11). Catalysed by 6-phosphofructokinase 1: pfkA (N510_001628); ATP-dependent phosphofructokinase / diphosphate-dependent phosphofructokinase: pfp (N510_000408).
4. D-Fructose 1,6-bisphosphate <=> D-Glyceraldehyde 3-phosphate. D-Fructose 1,6-bisphosphate <=> Glycerone phosphate + D-Glyceraldehyde 3-phosphate (R01068, EC 4.1.2.13). Catalysed by fructose-bisphosphate aldolase, class II: fba (N510_000404).

[Further reactions]
  N-Succinyl-2-L-amino-6-oxoheptanedioate => N-Succinyl-LL-2,6-diaminoheptanedioate. N-Succinyl-LL-2,6-diaminoheptanedioate + 2-Oxoglutarate <=> N-Succinyl-2-L-amino-6-oxoheptanedioate + L-Glutamate (R04475, EC 2.6.1.17). Catalysed by acetylornithine/N-succinyldiaminopimelate aminotransferase: argD.
  L-Threonine => 2-Oxobutanoate. L-Threonine <=> 2-Oxobutanoate + Ammonia (R00996, EC 4.3.1.19). Catalysed by threonine dehydratase: tdcB (N510_001667).
  L-Methionine => S-Adenosyl-L-methionine. Orthophosphate + Diphosphate + S-Adenosyl-L-methionine <=> ATP + L-Methionine + H2O (R00177, EC 2.5.1.6). Catalysed by S-adenosylmethionine synthetase: metK_1 (N510_001026), metK_2 (N510_001183), metK_3 (N510_002586), metK_4 (N510_003226).
  (R)-2-Hydroxybutane-1,2,4-tricarboxylate => (Z)-But-1-ene-1,2,4-tricarboxylate. (R)-2-Hydroxybutane-1,2,4-tricarboxylate <=> (Z)-But-1-ene-1,2,4-tricarboxylate + H2O (R03444, EC 4.2.1.114). Catalysed by methanogen homoaconitase large subunit: hacA (N510_000758).
  (Z)-But-1-ene-1,2,4-tricarboxylate => Homoisocitrate. Homoisocitrate <=> (Z)-But-1-ene-1,2,4-tricarboxylate + H2O (R04371, EC 4.2.1.114). Catalysed by methanogen homoaconitase large subunit: hacA.
  (R)-2-Hydroxybutane-1,2,4-tricarboxylate <=> Homoisocitrate (R09720, EC 4.2.1.114). Catalysed by methanogen homoaconitase large subunit: hacA.
  O-Phospho-L-homoserine => L-Threonine. O-Phospho-L-homoserine + H2O <=> L-Threonine + Orthophosphate (R01466, EC 4.2.3.1). Catalysed by threonine synthase: thrC (N510_000521).
  (S)-1-Pyrroline-5-carboxylate => L-Proline. L-Proline + NADP+ <=> (S)-1-Pyrroline-5-carboxylate + NADPH + H+ (R01251, EC 1.5.1.2). Catalysed by pyrroline-5-carboxylate reductase: proC (N510_002236).
  L-Arogenate => L-Phenylalanine. L-Arogenate <=> L-Phenylalanine + H2O + CO2 (R00691, EC 4.2.1.51). Catalysed by chorismate mutase / prephenate dehydratase: pheA.
  D-Ribose 5-phosphate => 5-Phospho-alpha-D-ribose 1-diphosphate. ATP + D-Ribose 5-phosphate <=> AMP + 5-Phospho-alpha-D-ribose 1-diphosphate (R01049, EC 2.7.6.1). Catalysed by ribose-phosphate pyrophosphokinase: prs_2 (N510_002262).
  Pyruvate => Oxaloacetate. ATP + Pyruvate + HCO3- <=> ADP + Orthophosphate + Oxaloacetate (R00344, EC 6.4.1.1). Catalysed by pyruvate carboxylase subunit B: oadA (N510_003017).
  3-Methyl-2-oxobutanoic acid => alpha-Isopropylmalate. alpha-Isopropylmalate + CoA <=> Acetyl-CoA + 3-Methyl-2-oxobutanoic acid + H2O (R01213, EC 2.3.3.13). Catalysed by 2-isopropylmalate synthase: leuA (N510_001096).
  alpha-Isopropylmalate => (2R,3S)-3-Isopropylmalate. (2R,3S)-3-Isopropylmalate <=> alpha-Isopropylmalate (R10170, EC 4.2.1.33). Catalysed by 3-isopropylmalate/(R)-2-methylmalate dehydratase large subunit: dmdA; 3-isopropylmalate/(R)-2-methylmalate dehydratase small subunit: dmdB_1, dmdB_2.
  (2R,3S)-3-Isopropylmalate => 4-Methyl-2-oxopentanoate. (2R,3S)-3-Isopropylmalate + NAD+ <=> 4-Methyl-2-oxopentanoate + CO2 + NADH + H+ (R10052, EC 1.1.1.85). Catalysed by 3-isopropylmalate dehydrogenase: leuB.
  L-Aspartate <=> Oxaloacetate. L-Aspartate + 2-Oxoglutarate <=> Oxaloacetate + L-Glutamate (R00355, EC 2.6.1.1). Catalysed by aspartate aminotransferase: aspC.
  L-Aspartate => L-Asparagine. ATP + L-Aspartate + Ammonia <=> AMP + Diphosphate + L-Asparagine (R00483, EC 6.3.1.1). Catalysed by aspartate--ammonia ligase: asnA (N510_001687).
  L-Aspartate => L-Asparagine. ATP + L-Aspartate + L-Glutamine + H2O <=> AMP + Diphosphate + L-Asparagine + L-Glutamate (R00578, EC 6.3.5.4). Catalysed by asparagine synthase (glutamine-hydrolysing): asnB (N510_001320).
  L-Glutamate => L-Glutamine. ATP + L-Glutamate + Ammonia <=> ADP + Orthophosphate + L-Glutamine (R00253, EC 6.3.1.2). Catalysed by glutamine synthetase: glnA_1 (N510_001321), glnA_2 (N510_001322), glnA_3 (N510_003091).
  L-Glutamine => L-Glutamate. 2 L-Glutamate + NADP+ <=> L-Glutamine + 2-Oxoglutarate + NADPH + H+ (R00114, EC 1.4.1.13). Catalysed by glutamate synthase (NADPH) small chain: gltD (N510_000876).
  L-Threonine <=> Glycine. L-Threonine <=> Glycine + Acetaldehyde (R00751, EC 4.1.2.48). Catalysed by threonine aldolase: ltaE (N510_000933).
  L-Serine => Pyruvate. L-Serine <=> Pyruvate + Ammonia (R00220, EC 4.3.1.17, 4.3.1.19). Catalysed by L-serine dehydratase: sdhA (N510_003404), sdhB (N510_003405); threonine dehydratase: tdcB.
  (S)-1-Pyrroline-5-carboxylate => L-Proline. L-Proline + NAD+ <=> (S)-1-Pyrroline-5-carboxylate + NADH + H+ (R01248, EC 1.5.1.2). Catalysed by pyrroline-5-carboxylate reductase: proC.
  O-Phospho-L-serine => L-Cysteine. O-Phospho-L-serine + Hydrogen sulfide <=> L-Cysteine + Orthophosphate (R07274, EC 2.5.1.47). Catalysed by cysteine synthase: cysK1.
  L-Leucine <=> 4-Methyl-2-oxopentanoate. L-Leucine + 2-Oxoglutarate <=> 4-Methyl-2-oxopentanoate + L-Glutamate (R01090, EC 2.6.1.42). Catalysed by branched-chain amino acid aminotransferase: ilvK.

This pathway is Biosynthesis of amino acids - Firmicutes bacterium ASF500.
KEGG pathway fbs01230
Class: Pathway map

[Modules complete in this genome]
  Lysine biosynthesis, DAP aminotransferase pathway, aspartate => lysine (M00527)
  Valine/isoleucine biosynthesis, pyruvate => valine / 2-oxobutanoate => isoleucine (M00019)
  Cysteine biosynthesis, serine => cysteine (M00021)
  Ornithine biosynthesis, glutamate => ornithine (M00028)
  Glycolysis, core module involving three-carbon compounds (M00002)
  PRPP biosynthesis, ribose-5P => PRPP (M00005)
  Isoleucine biosynthesis, threonine => 2-oxobutanoate => isoleucine (M00570)
  Leucine biosynthesis, 2-oxoisovalerate => 2-oxoisocaproate (M00432)
  Arginine biosynthesis, ornithine => arginine (M00844)
